One subsystem of Streptococcus_vestibularis (ChildrenGutMicrobialGEMs), a genome-scale metabolic model of Streptococcus vestibularis: 14 reactions.

1. L-Homoserine:NADP+ oxidoreductase, EC 1.1.1.3
   NADP + L-Homoserine <=> H+ + NADPH + L-Aspartate4-semialdehyde  (cytosol)
   KEGG R01775

2. L-Homoserine:NAD+ oxidoreductase, EC 1.1.1.3
   NAD + L-Homoserine <=> H+ + NADH + L-Aspartate4-semialdehyde  (cytosol)
   KEGG R01773

3. 3-Phosphoserine:2-oxoglutarate aminotransferase, EC 2.6.1.52
   2-Oxoglutarate + phosphoserine <=> 3-Phosphonooxypyruvate + L-Glutamate  (cytosol)
   KEGG R04173

4. 3-Phospho-D-glycerate:NAD+ 2-oxidoreductase, EC 1.1.1.95
   NAD + 3-Phosphoglycerate <=> H+ + NADH + 3-Phosphonooxypyruvate  (cytosol)
   KEGG R01513

5. ATP:L-homoserine O-phosphotransferase, EC 2.7.1.39
   ATP + L-Homoserine <=> ADP + O-Phospho-L-homoserine  (cytosol)
   KEGG R01771

6. O-Phospho-L-homoserine phospho-lyase (adding water), EC 4.2.3.1
   H2O + O-Phospho-L-homoserine => H+ + L-Threonine + Phosphate  (cytosol)
   KEGG R01466

7. L-threonine ammonia-lyase, EC 4.3.1.19
   L-Threonine <=> NH3 + 2-Oxobutyrate  (cytosol)
   KEGG R00996

8. 5,10-Methylenetetrahydrofolate:glycine hydroxymethyltransferase, EC 2.1.2.1
   H2O + Glycine + 5-10-Methylenetetrahydrofolate <=> Tetrahydrofolate + L-Serine  (cytosol)
   KEGG R00945

9. L-Serine hydro-lyase (adding indoleglycerol-phosphate), EC 4.2.1.20
   Indoleglycerol phosphate + L-Serine <=> H2O + Glyceraldehyde3-phosphate + L-Tryptophan  (cytosol)
   KEGG R02722

10. L-serine ammonia-lyase, EC 4.2.1.13
   L-Serine => NH3 + Pyruvate  (cytosol)
   KEGG R00220

11. ATP:L-aspartate 4-phosphotransferase, EC 2.7.2.4
   H+ + ATP + L-Aspartate <=> ADP + 4-Phospho-L-aspartate  (cytosol)
   KEGG R00480

12. L-Aspartate-4-semialdehyde:NADP+ oxidoreductase (phosphorylating), EC 1.2.1.11
   NADPH + 4-Phospho-L-aspartate => Phosphate + NADP + L-Aspartate4-semialdehyde  (cytosol)
   KEGG R02291

13. ATP:(R)-glycerate 3-phosphotransferase, EC 2.7.1.31
   ATP + Glycerate <=> ADP + 3-Phosphoglycerate  (cytosol)
   KEGG R01514

14. L-O-Phosphoserine phosphohydrolase, EC 3.1.3.3
   H2O + phosphoserine => H+ + Phosphate + L-Serine  (cytosol)
   KEGG R00582

Subsystem: Glycine, serine and threonine metabolism